glycogen degradation II in an organism or community that the file does not name
Subsystem of SRR22360816_bin.25 (ParkinsonLab/Chicken_microbiome), a genome-scale metabolic model of an organism or community that the file does not name. It holds 12 reactions and 3 genes.

1. D-Ribose 1,5-phosphomutase, EC 5.4.2.2, 2.7.5.1
   Ribose 1-phosphate ⇌ ribose-5-phosphate  (cytosol)
   Genes: k141_89269_5442_3916

2. alpha-D-Hexose 1-phosphate 1,6-phosphomutase, EC 5.4.2.2, 2.7.5.1
   alpha-D-Hexose 1-phosphate ⇌ alpha-D-Hexose 6-phosphate  (cytosol)
   Genes: k141_89269_5442_3916

3. 1,4-alpha-D-Glucan:orthophosphate alpha-D-glucosyltransferase, EC 2.4.1.1
   Phosphate + Starch → Glucose-1-phosphate + Amylose  (cytosol)
   Genes: k141_49260_102_2174

4. alpha-D-Glucose 1-phosphate 1,6-phosphomutase, EC 5.4.2.2, 2.7.5.1
   Glucose-1-phosphate ⇌ D-glucose-6-phosphate  (cytosol)
   Genes: k141_89269_5442_3916

5. glycogen phosphorylase, EC 2.4.1.1
   Phosphate + branching glycogen ⇌ Glucose-1-phosphate + glycogen(n-1)branch  (cytosol)
   Genes: k141_49260_102_2174

6. alpha-D-glucose 1,6-phosphomutase, EC 5.4.2.2, 2.7.5.1
   Glucose-1-phosphate ⇌ beta-D-Glucose 6-phosphate  (cytosol)
   Genes: k141_89269_5442_3916

7. Amylomaltase (maltotriose), EC 3.2.1.33, 2.4.1.25, 2.4.1.3
   Maltose + Amylotriose ⇌ D-Glucose + Maltotetraose  (cytosol)
   Genes: k141_111537_37079_35103

8. Amylomaltase (maltotetraose), EC 3.2.1.33, 2.4.1.25, 2.4.1.3
   Maltose + Maltotetraose ⇌ D-Glucose + Maltopentaose  (cytosol)
   Genes: k141_111537_37079_35103

9. Amylomaltase (maltopentaose), EC 3.2.1.33, 2.4.1.25, 2.4.1.3
   Maltose + Maltopentaose ⇌ D-Glucose + Maltohexaose  (cytosol)
   Genes: k141_111537_37079_35103

10. Amylomaltase (maltohexaose), EC 3.2.1.33, 2.4.1.25, 2.4.1.3
   Maltose + Maltohexaose ⇌ D-Glucose + Maltoheptaose  (cytosol)
   Genes: k141_111537_37079_35103

11. D-Ribose 1,5-phosphomutase, EC 5.4.2.2, 2.7.5.1
   Ribose 1-phosphate ⇌ alpha-D-Ribose 5-phosphate  (cytosol)
   Genes: k141_89269_5442_3916

12. R06185, EC 2.4.1.1
   Phosphate + Dextrin → Glucose-1-phosphate + Amylose  (cytosol)
   Genes: k141_49260_102_2174